One subsystem of azospira_genomic (mishakula-group/community_sampling), a genome-scale metabolic model of an organism or community that the file does not name: 13 reactions and 3 genes.
The model file names no subsystems; reactions are grouped by the subsystem or pathway that their identifiers have in BiGG, VMH, KEGG or MetaCyc, so a group may be only a fragment of its pathway.

1. NAD+ phosphohydrolase, EC 3.6.1.9, 3.6.1.12, 3.6.1.65
   H2O0 [oryzae_c] + NAD0 [oryzae_c] + 0.01 oryzae_NADDP_oryzae_c upper bound [fraction_reaction] -> 2 H+0 [oryzae_c] + AMP0 [oryzae_c] + Nicotinamide ribonucleotide0 [oryzae_c]
   Genes: oryzae_NC_016616_1_1599753_1600196 or oryzae_NC_016616_1_457629_457039
   KEGG R00103; MetaNetX MNXR101861

2. Adenosine 5'-monophosphate phosphohydrolase, EC 3.1.3.5
   H2O0 [oryzae_c] + AMP0 [oryzae_c] + 0.01 oryzae_NTD7_oryzae_c upper bound [fraction_reaction] -> Phosphate0 [oryzae_c] + Adenosine0 [oryzae_c]
   Genes: oryzae_NC_016616_1_2076462_2077214
   KEGG R00183; MetaNetX MNXR102037

3. Nicotinamide ribonucleotide phosphohydrolase, EC 3.1.3.5
   H2O0 [oryzae_c] + Nicotinamide ribonucleotide0 [oryzae_c] + 0.01 oryzae_NMNHYD_oryzae_c upper bound [fraction_reaction] -> Phosphate0 [oryzae_c] + N-Ribosylnicotinamide0 [oryzae_c]
   Genes: oryzae_NC_016616_1_2076462_2077214
   KEGG R02323; MetaNetX MNXR101970

4. Uridine 5'-monophosphate phosphohydrolase, EC 3.1.3.5
   H2O0 [oryzae_c] + UMP0 [oryzae_c] + 0.01 oryzae_NTD2_oryzae_c upper bound [fraction_reaction] -> Phosphate0 [oryzae_c] + Uridine0 [oryzae_c]
   Genes: oryzae_NC_016616_1_2076462_2077214
   KEGG R00963; MetaNetX MNXR102032

5. Inosine 5'-monophosphate phosphohydrolase, EC 3.1.3.5
   H2O0 [oryzae_c] + IMP0 [oryzae_c] + 0.01 oryzae_NTD11_oryzae_c upper bound [fraction_reaction] -> Phosphate0 [oryzae_c] + Inosine0 [oryzae_c]
   Genes: oryzae_NC_016616_1_2076462_2077214
   KEGG R01126; MetaNetX MNXR102030

6. Guanosine 5'-monophosphate phosphohydrolase, EC 3.1.3.5
   H2O0 [oryzae_c] + GMP0 [oryzae_c] + 0.01 oryzae_GMP5N_oryzae_c upper bound [fraction_reaction] -> Phosphate0 [oryzae_c] + Guanosine0 [oryzae_c]
   Genes: oryzae_NC_016616_1_2076462_2077214
   KEGG R01227; MetaNetX MNXR100381

7. 2'-Deoxyguanosine 5'-monophosphate phosphohydrolase, EC 3.1.3.5
   H2O0 [oryzae_c] + dGMP0 [oryzae_c] + 0.01 oryzae_NTD8_oryzae_c upper bound [fraction_reaction] -> Phosphate0 [oryzae_c] + Deoxyguanosine0 [oryzae_c]
   Genes: oryzae_NC_016616_1_2076462_2077214
   KEGG R01968; MetaNetX MNXR102038

8. 2'-Deoxyadenosine 5'-monophosphate phosphohydrolase, EC 3.1.3.5
   H2O0 [oryzae_c] + dAMP0 [oryzae_c] + 0.01 oryzae_NTD6_oryzae_c upper bound [fraction_reaction] -> Phosphate0 [oryzae_c] + Deoxyadenosine0 [oryzae_c]
   Genes: oryzae_NC_016616_1_2076462_2077214
   KEGG R02088; MetaNetX MNXR102036

9. 2'-Deoxyuridine 5'-monophosphate phosphohydrolase, EC 3.1.3.5
   H2O0 [oryzae_c] + dUMP0 [oryzae_c] + 0.01 oryzae_NTD1_oryzae_c upper bound [fraction_reaction] -> Phosphate0 [oryzae_c] + Deoxyuridine0 [oryzae_c]
   Genes: oryzae_NC_016616_1_2076462_2077214
   KEGG R02102; MetaNetX MNXR102028

10. Xanthosine 5'-phosphate phosphohydrolase, EC 3.1.3.5
   H2O0 [oryzae_c] + XMP0 [oryzae_c] + 0.01 oryzae_NTD10_oryzae_c upper bound [fraction_reaction] -> Phosphate0 [oryzae_c] + Xanthosine0 [oryzae_c]
   Genes: oryzae_NC_016616_1_2076462_2077214
   KEGG R02719; MetaNetX MNXR102029

11. Deamino-NAD+ nucleotidohydrolase, EC 3.6.1.9, 3.6.1.12, 3.6.1.65
   H2O0 [oryzae_c] + Deamido-NAD0 [oryzae_c] + 0.01 oryzae_DNADDP_oryzae_c upper bound [fraction_reaction] -> 2 H+0 [oryzae_c] + AMP0 [oryzae_c] + Nicotinate ribonucleotide0 [oryzae_c]
   Genes: oryzae_NC_016616_1_1599753_1600196 or oryzae_NC_016616_1_457629_457039
   KEGG R03004; MetaNetX MNXR97624

12. Nicotinate D-ribonucleotide phosphohydrolase, EC 3.1.3.5
   H2O0 [oryzae_c] + Nicotinate ribonucleotide0 [oryzae_c] + 0.01 oryzae_NT5C_oryzae_c upper bound [fraction_reaction] -> Phosphate0 [oryzae_c] + Nicotinate D-ribonucleoside0 [oryzae_c]
   Genes: oryzae_NC_016616_1_2076462_2077214
   KEGG R03346; MetaNetX MNXR102027

13. 5'-nucleotidase (dIMP) (periplasm), EC 3.1.3.5
   H2O0 [oryzae_c] + dIMP0 [oryzae_c] + 0.01 oryzae_rxn09010_oryzae_c0_oryzae_c upper bound [fraction_reaction] -> Phosphate0 [oryzae_c] + Deoxyinosine0 [oryzae_c]
   Genes: oryzae_NC_016616_1_2076462_2077214

Subsystem: NAD salvage pathway III (to nicotinamide riboside)